One subsystem of m9-EX_ac_e3.33-deletion_CraContext_Model (extrevaro/e-merlin), a genome-scale metabolic model of Escherichia coli str. K-12 substr. MG1655: 10 reactions and 10 genes.
The model file names no subsystems; reactions are grouped by the subsystem or pathway that their identifiers have in BiGG, VMH, KEGG or MetaCyc, so a group may be only a fragment of its pathway.

1. 4-(2-Aminoethyl)-1,2-benzenediol:oxygen oxidoreductase(deaminating)(flavin-containing), EC 1.4.3.21, 1.4.3.4, 1.4.9.2
   Dopamine + H2O + O2 -> 3,4-Dihydroxyphenylacetaldehyde + Hydrogen peroxide + Ammonium  (periplasm)
   Genes: tynA

2. Allantoinase, EC 3.5.2.5
   Allantoin + H2O -> Allantoate + H+  (cytosol)
   Genes: allB

3. Carbamate kinase, EC 2.7.2.2
   ATP C10H12N5O13P3 + CO2 + Ammonium <-> ADP C10H12N5O10P2 + Carbamoyl phosphate + 2 H+  (cytosol)
   Genes: yahI or ybcF or yqeA

4. Cyanate aminohydrolase, EC 4.2.1.104
   Cyanate + 3 H+ + Bicarbonate -> 2 CO2 + Ammonium  (cytosol)
   Genes: cynS

5. NADH:flavorubredoxin oxidoreductase, EC 1.7.1.14
   H+ + NADH + 2 Nitric oxide -> H2O + Nitrous oxide + NAD+  (cytosol)
   Genes: norV and norW

6. Nitric oxide dioxygenase, EC 1.14.12.17
   NADH + 2 Nitric oxide + 2 O2 -> H+ + NAD+ + 2 Nitrate  (cytosol)
   Genes: hmp

7. Nitric oxide dioxygenase, EC 1.14.12.17
   NADPH + 2 Nitric oxide + 2 O2 -> H+ + NADP+ + 2 Nitrate  (cytosol)
   Genes: hmp

8. Phenethylamine oxidase, EC 1.4.3.21, 1.4.3.22, 1.4.3.4
   H2O + O2 + Phenethylamine -> Hydrogen peroxide + Ammonium + Phenylacetaldehyde  (periplasm)
   Genes: tynA

9. Tyramine:oxygen oxidoreductase(deaminating)(flavin-containing) (periplasm), EC 1.4.3.21, 1.4.3.22, 1.4.3.4
   H2O + O2 + Tyramine -> 4-Hydroxyphenylacetaldehyde + Hydrogen peroxide + Ammonium  (periplasm)
   Genes: tynA

10. Ureidoglycolate hydrolase, EC 3.5.1.116, 3.5.3.19
   H2O + 2 H+ + (-)-Ureidoglycolate -> CO2 + Glyoxylate + 2 Ammonium  (cytosol)
   Genes: allA

Genes: tynA, allB, yahI, ybcF, yqeA, cynS, norV, norW, hmp, allA

Subsystem: Nitrogen metabolism